# beta-Lactam resistance - Pasteurella multocida 36950
KEGG pathway pmp01501
Organism: Pasteurella multocida 36950 (Prokaryotes > Bacteria > other Gammaproteobacteria > Pasteurella)
Derived from the reference map by orthology, which does not show that the pathway is active here.
Class: Human Diseases > Drug resistance: antimicrobial

[Interactions and regulation (reference wiring, genes placed by orthology)]
- Pmu_00230 [acrR] represses expression of Pmu_00240 [acrA] and acrB.
- blaOXA-2 inhibits beta-Lactam antibiotics.
- beta-Lactam antibiotics inhibits mrcA, mrdA, ftsI and the complex of acrB + Pmu_00240 [acrA].
- beta-Lactam antibiotics indirectly activates Pmu_10230 [ampG] and oppA group (oppA, oppB, oppC, oppD, oppF).
- oppA group indirectly activates nagZ.
- Pmu_10230 [ampG] indirectly activates nagZ.

[Genes]
- Pmu_10230: AmpG-like permease [K08218]
- nagZ (Pmu_12490): beta-hexosaminidase [K01207; EC 3.2.1.52]
- oppA (Pmu_14230): periplasmic oligopeptide-binding protein [K15580]
- oppB (Pmu_14240): oligopeptide transport system permease protein OppB [K15581]
- oppC (Pmu_14250): oligopeptide transport system permease protein OppC [K15582]
- oppD (Pmu_14260): oligopeptide transport ATP-binding protein OppD [K15583]
- oppF (Pmu_14270): oligopeptide transport ATP-binding protein OppF [K10823]
- Pmu_00230: transcription regulator, TetR-like, DNA-binding protein [K18136]
- Pmu_00240: putative RND efflux membrane fusion protein [K03585]
- acrB (Pmu_00260): acriflavin resistance protein [K18138]
- mrcA (Pmu_21540): penicillin-binding protein 1A [K05366; EC 2.4.99.28, 3.4.16.4]
- mrdA (Pmu_14090): penicillin-binding protein 2 [K05515; EC 3.4.16.4]
- ftsI (Pmu_11770): peptidoglycan synthase FtsI [K03587; EC 3.4.16.4]
- blaOXA-2 (Pmu_03440): beta-lactamase OXA-2 protein [K18791; EC 3.5.2.6]
- OXA-2: [EC:3.5.2.6]
